Peptide metabolism in Phascolarctobacterium succinatutens YIT 12067
Subsystem of AGORA 1.03 Phascolarctobacterium succinatutens YIT 12067, a genome-scale metabolic model of Phascolarctobacterium succinatutens YIT 12067. It holds 18 reactions and 5 genes.

1. Hydrolysis of L-alanyl-L-aspartate (ALAASP1c)
   L-alanyl-L-aspartate + Water <=> L-alanine + L-aspartate(1-)  (cytosol)
   Genes: (626939.3.peg.1273 and 626939.3.peg.71) or 626939.3.peg.1559 or 626939.3.peg.636 or 626939.3.peg.730

2. Hydrolysis of L-alanyl-L-glutamine (ALAGLN1c)
   L-alanyl-L-glutamine + Water <=> L-alanine + L-glutamine  (cytosol)
   Genes: (626939.3.peg.1273 and 626939.3.peg.71) or 626939.3.peg.1559 or 626939.3.peg.636 or 626939.3.peg.730

3. Hydrolysis of L-alanyl-L-glutamate (ALAGLU1c)
   L-alanyl-L-glutamate + Water <=> L-alanine + L-glutamate(1-)  (cytosol)
   Genes: (626939.3.peg.1273 and 626939.3.peg.71) or 626939.3.peg.1559 or 626939.3.peg.636 or 626939.3.peg.730

4. Hydrolysis of L-alanylglycine (ALAGLY1c)
   L-alanylglycine + Water <=> L-alanine + Glycine  (cytosol)
   Genes: (626939.3.peg.1273 and 626939.3.peg.71) or 626939.3.peg.1559 or 626939.3.peg.636 or 626939.3.peg.730

5. Hydrolysis of L-alanyl-L-histidine (ALAHIS1c)
   L-alanyl-L-histidine + Water <=> L-alanine + L-histidine  (cytosol)
   Genes: (626939.3.peg.1273 and 626939.3.peg.71) or 626939.3.peg.1559 or 626939.3.peg.636 or 626939.3.peg.730

6. Hydrolysis of L-alanyl-L-leucine (ALALEU1c)
   L-alanyl-L-leucine + Water <=> L-alanine + L-leucine  (cytosol)
   Genes: (626939.3.peg.1273 and 626939.3.peg.71) or 626939.3.peg.1559 or 626939.3.peg.636 or 626939.3.peg.730

7. Hydrolysis of L-alanyl-L-threonine (ALATHR1c)
   L-alanyl-L-threonine + Water <=> L-alanine + L-threonine  (cytosol)
   Genes: (626939.3.peg.1273 and 626939.3.peg.71) or 626939.3.peg.1559 or 626939.3.peg.636 or 626939.3.peg.730

8. Hydrolysis of L-methionyl-L-alanine (METALA1c)
   Water + L-methionyl-L-alanine <=> L-alanine + L-methionine  (cytosol)
   Genes: (626939.3.peg.1273 and 626939.3.peg.71) or 626939.3.peg.1559 or 626939.3.peg.636 or 626939.3.peg.730

9. Hydrolysis of Glycyl-L-methionine (GLYMET1c)
   Glycyl-L-methionine + Water <=> Glycine + L-methionine  (cytosol)
   Genes: (626939.3.peg.1273 and 626939.3.peg.71) or 626939.3.peg.1559 or 626939.3.peg.636 or 626939.3.peg.730

10. Hydrolysis of Glycyl-L-asparagine (GLYASN1c)
   Glycyl-L-asparagine + Water <=> L-asparagine + Glycine  (cytosol)
   Genes: (626939.3.peg.1273 and 626939.3.peg.71) or 626939.3.peg.1559 or 626939.3.peg.636 or 626939.3.peg.730

11. Hydrolysis of Glycyl-L-aspartate (GLYASP1c)
   Glycyl-L-aspartate + Water <=> L-aspartate(1-) + Glycine  (cytosol)
   Genes: (626939.3.peg.1273 and 626939.3.peg.71) or 626939.3.peg.1559 or 626939.3.peg.636 or 626939.3.peg.730

12. Hydrolysis of Glycyl-L-glutamine (GLYGLN1c)
   Glycyl-L-glutamine + Water <=> L-glutamine + Glycine  (cytosol)
   Genes: (626939.3.peg.1273 and 626939.3.peg.71) or 626939.3.peg.1559 or 626939.3.peg.636 or 626939.3.peg.730

13. Hydrolysis of Glycyl-L-glutamate (GLYGLU1c)
   Glycyl-L-glutamate + Water <=> L-glutamate(1-) + Glycine  (cytosol)
   Genes: (626939.3.peg.1273 and 626939.3.peg.71) or 626939.3.peg.1559 or 626939.3.peg.636 or 626939.3.peg.730

14. Hydrolysis of Glycylleucine (GLYLEUHYDROc), EC 3.4.11.2
   Glycylleucine + Water <=> Glycine + L-leucine  (cytosol)
   Genes: (626939.3.peg.1273 and 626939.3.peg.71) or 626939.3.peg.1559 or 626939.3.peg.636 or 626939.3.peg.730

15. Hydrolysis of Glycylphenylalanine (GLYPHEHYc), EC 3.4.11.2, 3.4.13
   Glycylphenylalanine + Water <=> Glycine + L-phenylalanine  (cytosol)
   Genes: (626939.3.peg.1273 and 626939.3.peg.71) or 626939.3.peg.1559 or 626939.3.peg.636 or 626939.3.peg.730

16. Hydrolysis of Prolylglycine (GLYPROPRO1c), EC 3.4.13.18
   Glycylproline + Water <=> Glycine + L-proline  (cytosol)
   Genes: (626939.3.peg.1273 and 626939.3.peg.71) or 626939.3.peg.1559 or 626939.3.peg.636 or 626939.3.peg.730

17. Hydrolysis of Glycyl-L-tyrosine (GLYTYR1c)
   Glycyl-L-tyrosine + Water <=> Glycine + L-tyrosine  (cytosol)
   Genes: (626939.3.peg.1273 and 626939.3.peg.71) or 626939.3.peg.1559 or 626939.3.peg.636 or 626939.3.peg.730

18. Gly-Cys aminopeptidase (AMPTASEGC)
   Gly-Cys + Water => L-cysteine + Glycine  (cytosol)
   Genes: (626939.3.peg.1273 and 626939.3.peg.71) or 626939.3.peg.1559 or 626939.3.peg.636 or 626939.3.peg.730